Cardiolipin Biosynthesis CL(i-14:0/15:0/i-19:0/21:0) (SMP0233230)

Organism: Homo sapiens
Category: Metabolite Pathway / Metabolic

Summary:
Cardiolipin (CL) is an important component of the inner mitochondrial membrane where it constitutes about 20% of the total lipid composition. It is essential for the optimal function of numerous enzymes that are involved in mitochondrial energy metabolism (Wikipedia). Cardiolipin biosynthesis occurs mainly in the mitochondria, but there also exists an alternative synthesis route for CDP-diacylglycerol that takes place in the endoplasmic reticulum. This second route may supplement this pathway. All membrane-localized enzymes are coloured dark green in the image. First, dihydroxyacetone phosphate (or glycerone phosphate) from glycolysis is used by the cytosolic enzyme glycerol-3-phosphate dehydrogenase [NAD(+)] to synthesize sn-glycerol 3-phosphate. Second, the mitochondrial outer membrane enzyme glycerol-3-phosphate acyltransferase esterifies an acyl-group to the sn-1 position of sn-glycerol 3-phosphate to form 1-acyl-sn-glycerol 3-phosphate (lysophosphatidic acid or LPA). Third, the enzyme 1-acyl-sn-glycerol-3-phosphate acyltransferase converts LPA into phosphatidic acid (PA or 1,2-diacyl-sn-glycerol 3-phosphate) by esterifying an acyl-group to the sn-2 position of the glycerol backbone. PA is then transferred to the inner mitochondrial membrane to continue cardiolipin synthesis. Fourth, magnesium-dependent phosphatidate cytidylyltransferase catalyzes the conversion of PA into CDP-diacylglycerol. Fifth, CDP-diacylglycerol--glycerol-3-phosphate 3-phosphatidyltransferase synthesizes phosphatidylglycerophosphate (PGP). Sixth, phosphatidylglycerophosphatase and protein-tyrosine phosphatase dephosphorylates PGP to form phosphatidylglycerol (PG). Last, cardiolipin synthase catalyzes the synthesis of cardiolipin by transferring a phosphatidyl group from a second CDP-diacylglycerol to PG. It requires a divalent metal cation cofactor.

Reactions among these elements:
1. Dihydroxyacetone phosphate + NADH => Glycerol 3-phosphate + NAD; catalyst: Glycerol-3-phosphate dehydrogenase [NAD(+)], cytoplasmic (GPD1)
2. Isotetradecanoyl-CoA + Glycerol 3-phosphate => Coenzyme A + LysoPA(i-14:0/0:0); catalyst: Glycerol-3-phosphate acyltransferase (GPAM)

Proteins:
Glycerol-3-phosphate dehydrogenase [NAD(+)], cytoplasmic (GPD1, P21695); 1-Acyl-sn-glycerol-3-phosphate acyltransferase epsilon (AGPAT5, Q9NUQ2); Phosphatidate cytidylyltransferase 2 (CDS2, O95674); CDP-diacylglycerol--glycerol-3-phosphate 3-phosphatidyltransferase, mitochondrial (PGS1, Q32NB8); Phosphatidylglycerophosphatase and protein-tyrosine phosphatase 1 (PTPMT1, Q8WUK0); Cardiolipin synthase (CRLS1, Q9UJA2); Glycerol-3-phosphate acyltransferase

Genes in the diagram:
GPAM

Metabolites:
Coenzyme A; Cytidine monophosphate; Cytidine triphosphate; Dihydroxyacetone phosphate; Glycerol 3-phosphate; Hydrogen Ion; Isotetradecanoyl-CoA; LysoPA(i-14:0/0:0); NAD; NADH; Pentadecanoyl-CoA; PG(16:0/16:0); Phosphate; Pyrophosphate; Water

References:
PMID 16678169, PMID 21173190, PMID 22409430, PMID 16460752, PMID 24549054, PMID 7772607, PMID 14702039, PMID 17974005